guanine and guanosine salvage II in Brevundimonas naejangsanensis
Subsystem of Brevundimonas-naejangsanensis (paromita98/RECONSTRUCTION-OF-GENOME-SCALE-METABOLIC-MODEL), a genome-scale metabolic model of Brevundimonas naejangsanensis. It holds 19 reactions and 1 gene.

1. Adenosine ribohydrolase, EC 3.2.2.1
   H2O + Adenosine => Adenine + D-Ribose  (cytosol)
   Genes: NZ_CP032707_1_571192_570269
   KEGG R01245; MetaNetX MNXR95459

2. Xanthosine ribohydrolase, EC 3.2.2.1
   H2O + Xanthosine <=> D-Ribose + XAN  (cytosol)
   Genes: NZ_CP032707_1_571192_570269
   KEGG R02143; MetaNetX MNXR105245

3. N-D-ribosylpurine ribohydrolase, EC 3.2.2.1
   H2O + Nebularine <=> D-Ribose + Purine  (cytosol)
   Genes: NZ_CP032707_1_571192_570269
   KEGG R02341; MetaNetX MNXR107451

4. N-D-ribosylpurine ribohydrolase, EC 3.2.2.1
   H2O + Nebularine <=> Purine + beta-D-Ribofuranose  (cytosol)
   Genes: NZ_CP032707_1_571192_570269

5. Adenosine ribohydrolase, EC 3.2.2.1
   H2O + Adenosine <=> Adenine + beta-D-Ribofuranose  (cytosol)
   Genes: NZ_CP032707_1_571192_570269

6. AMP:diphosphate phospho-D-ribosyltransferase, EC 2.4.2.8
   Adenine + PRPP => PPi + H+ + AMP  (cytosol)
   KEGG R00190; MetaNetX MNXR95482

7. Guanosine ribohydrolase, EC 3.2.2.1
   H2O + Guanosine <=> Guanine + beta-D-Ribofuranose  (cytosol)
   Genes: NZ_CP032707_1_571192_570269

8. GMP:diphosphate 5-phospho-alpha-D-ribosyltransferase, EC 2.4.2.8
   PRPP + Guanine => PPi + H+ + GMP  (cytosol)
   KEGG R01229; MetaNetX MNXR100409

9. Inosine ribohydrolase, EC 3.2.2.1
   H2O + Inosine <=> HYXN + beta-D-Ribofuranose  (cytosol)

10. IMP:diphosphate phospho-D-ribosyltransferase, EC 2.4.2.8
   PRPP + HYXN => PPi + H+ + IMP  (cytosol)
   KEGG R01132; MetaNetX MNXR100752

11. Xanthosine ribohydrolase, EC 3.2.2.1
   H2O + Xanthosine <=> XAN + beta-D-Ribofuranose  (cytosol)
   Genes: NZ_CP032707_1_571192_570269

12. XMP:pyrophosphate phosphoribosyltransferase, EC 2.4.2.8
   PRPP + XAN => PPi + H+ + XMP  (cytosol)
   KEGG R02142; MetaNetX MNXR105243

13. N-Ribosylnicotinamide ribohydrolase, EC 3.2.2.1
   H2O + N-Ribosylnicotinamide => H+ + Nicotinamide + D-Ribose  (cytosol)
   Genes: NZ_CP032707_1_571192_570269
   KEGG R01273; MetaNetX MNXR106899

14. Guanosine ribohydrolase, EC 3.2.2.1
   H2O + Guanosine => D-Ribose + Guanine  (cytosol)
   Genes: NZ_CP032707_1_571192_570269
   KEGG R01677; MetaNetX MNXR100392

15. Inosine ribohydrolase, EC 3.2.2.1
   H2O + Inosine => D-Ribose + HYXN  (cytosol)
   KEGG R01770; MetaNetX MNXR100844

16. 6-thioinosine 5'-monophosphate:diphosphate phospho-D-ribosyltransferase, EC 2.4.2.8
   PRPP + Mercaptopurine <=> PPi + 6-Thioinosine 5'-monophosphate  (cytosol)
   KEGG R08237; MetaNetX MNXR95099

17. 6-methylthiopurine 5'-monophosphate ribonucleotide:diphosphate phospho-D-ribosyltransferase, EC 2.4.2.8
   PRPP + 6-Methylmercaptopurine => PPi + 6-Methylthioinosine-5'-monophosphate  (cytosol)
   KEGG R08238; MetaNetX MNXR111796

18. 6-thioguanosine monophosphate:diphosphate phospho-D-ribosyltransferase, EC 2.4.2.8
   PRPP + Thioguanine <=> PPi + 6-Thioguanosine monophosphate  (cytosol)
   KEGG R08245; MetaNetX MNXR104799

19. N-ribosylnicotinamide ribohydrolase, EC 3.2.2.1
   H2O + N-Ribosylnicotinamide => H+ + Nicotinamide + beta-D-Ribofuranose  (cytosol)
   Genes: NZ_CP032707_1_571192_570269